platensimycin biosynthesis in Megasphaera sp. MJR8396C
Subsystem of 2775506928_genes (wtscott31/megasphaera-mjr8396c-gem), a genome-scale metabolic model of Megasphaera sp. MJR8396C. It holds 62 reactions and 6 genes.

reaction | equation | compartment | EC | gene rule | PMID
ATP:L-aspartate 4-phosphotransferase | ATP + L-Aspartate <=> ADP + 4-Phospho-L-aspartate | cytosol | 2.7.2.4 | 2776381685 | -
L-Aspartate-4-semialdehyde:NADP+ oxidoreductase (phosphorylating) | Phosphate + NADP + L-Aspartate4-semialdehyde <=> H+ + NADPH + 4-Phospho-L-aspartate | cytosol | 1.2.1.11 | 2776382501 | -
Succinyl-CoA:acetyl-CoA C-acyltransferase | CoA + 3-Oxoadipyl-CoA => Acetyl-CoA + Succinyl-CoA | cytosol | 2.3.1.16, 2.3.1.9 | 2776382512 or 2776382513 | -
acetyl-CoA:propanoyl-CoA 2-C-acetyltransferase | Acetyl-CoA + Propionyl-CoA <=> CoA + 2-Methylacetoacetyl-CoA | cytosol | 2.3.1.16, 2.3.1.9 | 2776382512 or 2776382513 | -
butanoyl-CoA:acetyl-CoA C-butanoyltransferase | Acetyl-CoA + Butyryl-CoA <=> CoA + 3-Oxohexanoyl-CoA | cytosol | 2.3.1.16, 2.3.1.9 | 2776382512 or 2776382513 | -
(S)-Hydroxyhexanoyl-CoA:NAD+ oxidoreductase | NAD + (S)-Hydroxyhexanoyl-CoA <=> H+ + NADH + 3-Oxohexanoyl-CoA | cytosol | 1.1.1.35 | 2776381615 | -
Octanoyl-CoA:acetyl-CoA C-acyltransferase | Acetyl-CoA + Octanoyl-CoA <=> CoA + 3-Oxodecanoyl-CoA | cytosol | 2.3.1.16, 2.3.1.9 | 2776382512 or 2776382513 | -
(S)-Hydroxydecanoyl-CoA:NAD+ oxidoreductase | NAD + (S)-Hydroxydecanoyl-CoA <=> H+ + NADH + 3-Oxodecanoyl-CoA | cytosol | 1.1.1.35 | 2776381615 | -
myristoyl-CoA:acetylCoA C-myristoyltransferase | Acetyl-CoA + Myristoyl-CoA <=> CoA + 3-Oxopalmitoyl-CoA | cytosol | 2.3.1.16, 2.3.1.9 | 2776382512 or 2776382513 | -
(S)-3-Hydroxyhexadecanoyl-CoA:NAD+ oxidoreductase | NAD + (S)-3-Hydroxyhexadecanoyl-CoA <=> H+ + NADH + 3-Oxopalmitoyl-CoA | cytosol | 1.1.1.35 | 2776381615 | -
Decanoyl-CoA:acetyl-CoA C-acyltransferase | Acetyl-CoA + Decanoyl-CoA <=> CoA + 3-Oxododecanoyl-CoA | cytosol | 2.3.1.16, 2.3.1.9 | 2776382512 or 2776382513 | -
(S)-3-Hydroxydodecanoyl-CoA:NAD+ oxidoreductase | NAD + (S)-3-Hydroxydodecanoyl-CoA <=> H+ + NADH + 3-Oxododecanoyl-CoA | cytosol | 1.1.1.35 | 2776381615 | -
Hexanoyl-CoA:acetyl-CoA C-acyltransferase | Acetyl-CoA + Hexanoyl-CoA <=> CoA + 3-Oxooctanoyl-CoA | cytosol | 2.3.1.16, 2.3.1.9 | 2776382512 or 2776382513 | -
(S)-Hydroxyoctanoyl-CoA:NAD+ oxidoreductase | NAD + (S)-Hydroxyoctanoyl-CoA <=> H+ + NADH + 3-Oxooctanoyl-CoA | cytosol | 1.1.1.35 | 2776381615 | -
rxn03796 | CoA + Benzoyl acetyl-CoA <=> H+ + Acetyl-CoA + Benzoyl-CoA | cytosol | 2.3.1.16, 2.3.1.9 | 2776382512 or 2776382513 | -
Acyl-CoA:acetyl-CoA C-acyltransferase | Acetyl-CoA + Acyl-CoA <=> CoA + 3-Oxoacyl-CoA | cytosol | 2.3.1.16, 2.3.1.9 | 2776382512 or 2776382513 | -
(3S)-3-Hydroxyacyl-CoA:NAD+ oxidoreductase | NAD + (S)-3-Hydroxyacyl-CoA <=> H+ + NADH + 3-Oxoacyl-CoA | cytosol | 1.1.1.35 | 2776381615 | -
Lauroyl-CoA:acetyl-CoA C-acyltransferase | Acetyl-CoA + Lauroyl-CoA <=> CoA + 3-Oxotetradecanoyl-CoA | cytosol | 2.3.1.16, 2.3.1.9 | 2776382512 or 2776382513 | -
(S)-3-Hydroxytetradecanoyl-CoA:NAD+ oxidoreductase | H+ + NADH + 3-Oxotetradecanoyl-CoA => NAD + (S)-3-Hydroxytetradecanoyl-CoA | cytosol | 1.1.1.35 | 2776381615 | -
(S)-3-Hydroxytetradecanoyl-CoA hydro-lyase | (S)-3-Hydroxytetradecanoyl-CoA <=> H2O + (2E)-Tetradecenoyl-CoA | cytosol | 4.2.1.74 | 2776381616 | -
rxn07681 | Acetyl-CoA + OPC6-CoA <=> CoA + 3-Oxo-OPC8-CoA | cytosol | 2.3.1.16, 2.3.1.9 | 2776382512 or 2776382513 | -
rxn07680 | NAD + 3-Hydroxy-OPC8-CoA <=> H+ + NADH + 3-Oxo-OPC8-CoA | cytosol | 1.1.1.35 | 2776381615 | -
rxn07685 | Acetyl-CoA + OPC4-CoA <=> CoA + 3-Oxo-OPC6-CoA | cytosol | 2.3.1.16, 2.3.1.9 | 2776382512 or 2776382513 | -
rxn07684 | NAD + 3-Hydroxy-OPC6-CoA <=> H+ + NADH + 3-Oxo-OPC6-CoA | cytosol | 1.1.1.35 | 2776381615 | -
rxn07689 | Acetyl-CoA + (+)-7-Isojasmonic acid CoA <=> CoA + 3-Oxo-OPC4-CoA | cytosol | 2.3.1.16, 2.3.1.9 | 2776382512 or 2776382513 | -
rxn07688 | NAD + 3-Hydroxy-OPC4-CoA <=> H+ + NADH + 3-Oxo-OPC4-CoA | cytosol | 1.1.1.35 | 2776381615 | -
rxn07727 | Acetyl-CoA + (4Z,7Z,10Z,13Z,16Z,19Z)-Docosahexaenoyl-CoA <=> CoA + (6Z,9Z,12Z,15Z,18Z,21Z)-3-Oxotetracosahexa-6,9,12,15,18,21-enoyl-CoA | cytosol | 2.3.1.16, 2.3.1.9 | 2776382512 or 2776382513 | -
rxn07743 | Acetyl-CoA + (4Z,7Z,10Z,13Z,16Z)-Docosapentaenoyl-CoA <=> CoA + (6Z,9Z,12Z,15Z,18Z)-3-Oxotetracosapenta-6,9,12,15,18-enoyl-CoA | cytosol | 2.3.1.16, 2.3.1.9 | 2776382512 or 2776382513 | -
7-methyl-3-oxo-6-octenoyl-CoA:acetyl-CoA C-acyltransferase | CoA + 7-Methyl-3-oxo-6-octenoyl-CoA <=> Acetyl-CoA + 5-Methylhex-4-enoyl-CoA | cytosol | 2.3.1.16, 2.3.1.9 | 2776382512 or 2776382513 | -
3-methylcrotonyl-CoA:acetyl-CoA C-acyltransferase | CoA + 5-Methyl-3-oxo-4-hexenoyl-CoA <=> H+ + Acetyl-CoA + Dimethylacryloyl-CoA | cytosol | 2.3.1.16, 2.3.1.9 | 2776382512 or 2776382513 | -
3-Hydroxyisopentyl-CoA hydro-lyase | 3-Hydroxyisovaleryl-CoA <=> H2O + H+ + Dimethylacryloyl-CoA | cytosol | 4.2.1.17 | 2776381616 | -
(S)-3-Hydroxybutanoyl-CoA:NAD+ oxidoreductase | NAD + (S)-3-Hydroxybutyryl-CoA <=> H+ + NADH + Acetoacetyl-CoA | cytosol | 1.1.1.35 | 2776381615 | -
3-Hydroxypropionyl-CoA hydro-lyase | 3-Hydroxypropanoyl-CoA <=> H2O + Acrylyl-CoA | cytosol | 4.2.1.116 | 2776381616 | -
(S)-3-Hydroxydodecanoyl-CoA hydro-lyase | (S)-3-Hydroxydodecanoyl-CoA <=> H2O + (2E)-Dodecenoyl-CoA | cytosol | 4.2.1.74 | 2776381616 | -
(2S,3S)-3-Hydroxy-2-methylbutanoyl-CoA hydro-liase | 2-methyl-3-hydroxy-butyryl-CoA <=> H2O + Tiglyl-CoA | cytosol | 4.2.1.150 | 2776381616 | -
Enoyl-CoA-hydratase-1 | H2O + H+ + Tiglyl-CoA <=> 3-Hydroxy-2-methyl-butyryl-CoA | cytosol | 4.2.1.17 | 2776381616 | -
(S)-3-Hydroxyisobutyryl-CoA hydro-lyase | H2O + Methacrylyl-CoA <=> (S)-3-Hydroxyisobutyryl-CoA | cytosol | 4.2.1.150 | 2776381616 | -
(S)-3-Hydroxyhexadecanoyl-CoA hydro-lyase | (S)-3-Hydroxyhexadecanoyl-CoA <=> H2O + (2E)-Hexadecenoyl-CoA | cytosol | 4.2.1.74 | 2776381616 | -
(S)-Hydroxydecanoyl-CoA hydro-lyase | (S)-Hydroxydecanoyl-CoA <=> H2O + (2E)-Decenoyl-CoA | cytosol | 4.2.1.74 | 2776381616 | -
(S)-Hydroxyoctanoyl-CoA hydro-lyase | (S)-Hydroxyoctanoyl-CoA <=> H2O + (2E)-Octenoyl-CoA | cytosol | 4.2.1.74 | 2776381616 | -
(S)-Hydroxyhexanoyl-CoA hydro-lyase | (S)-Hydroxyhexanoyl-CoA <=> H2O + (2E)-Hexenoyl-CoA | cytosol | 4.2.1.74 | 2776381616 | -
3alpha,7alpha,24-trihydroxy-5beta-cholestanoyl-CoA:NAD+ oxidoreductase | NAD + 3alpha,7alpha,24-Trihydroxy-5beta-cholestanoyl-CoA <=> H+ + NADH + 3alpha,7alpha-Dihydroxy-5beta-24-oxocholestanoyl-CoA | cytosol | 1.1.1.35 | 2776381615 | -
acetyl-CoA C-acyltransferase, putative / 3-ketoacyl-CoA thiolase, putative | CoA + 3alpha,7alpha-Dihydroxy-5beta-24-oxocholestanoyl-CoA => Propionyl-CoA + Chenodeoxyglycocholoyl-CoA | cytosol | 2.3.1.16, 2.3.1.9 | 2776382512 or 2776382513 | -
3alpha,7alpha,12alpha,24-tetrahydroxy-5beta-cholestanoyl-CoA:NAD+ oxidoreductase | NAD + 3alpha,7alpha,12alpha,24-Tetrahydroxy-5beta-cholestanoyl-CoA <=> H+ + NADH + 3alpha,7alpha,12alpha-Trihydroxy-5beta-24-oxocholestanoyl-CoA | cytosol | 1.1.1.35 | 2776381615 | -
3alpha,7alpha,12alpha,24-tetrahydroxy-5beta-cholestanoyl-CoA:NAD+ oxidoreductase | NAD + (24R,25R)-3alpha,7alpha,12alpha,24-Tetrahydroxy-5beta-cholestan-26- oyl-CoA <=> H+ + NADH + 3alpha,7alpha,12alpha-Trihydroxy-5beta-24-oxocholestanoyl-CoA | cytosol | 1.1.1.35 | 2776381615 | -
(3S)-3-Hydroxyacyl-CoA:NAD+ oxidoreductase | NAD + (Hydroxymethylphenyl)succinyl-CoA <=> H+ + NADH + Benzoylsuccinyl-CoA | cytosol | 1.1.1.35 | 2776381615 | -
cis-2-Methyl-5-isopropylhexa-2,5-dienoyl-CoA hydro-lyase | H2O + cis-2-Methyl-5-isopropylhexa-2,5-dienoyl-CoA <=> 3-Hydroxy-2,6-dimethyl-5-methylene-heptanoyl-CoA | cytosol | 4.2.1.17 | 2776381616 | -
trans-2-Methyl-5-isopropylhexa-2,5-dienoyl-CoA hydro-lyase | H2O + trans-2-Methyl-5-isopropylhexa-2,5-dienoyl-CoA <=> 3-Hydroxy-2,6-dimethyl-5-methylene-heptanoyl-CoA | cytosol | 4.2.1.17 | 2776381616 | -
(S)-3-hydroxyacyl-CoA:NAD+ oxidoreductase | H+ + NADH + 3-Oxoadipyl-CoA => NAD + (3S)-3-Hydroxyadipyl-CoA | cytosol | 1.1.1.157 | 2776381615 | -
(3S)-3-hydroxyacyl-CoA hydro-lyase | H2O + 5-Carboxy-2-pentenoyl-CoA <=> H+ + (3S)-3-Hydroxyadipyl-CoA | cytosol | 4.2.1.17 | 2776381616 | -
(3S)-3-Hydroxyacyl-CoA hydro-lyase | (S)-3-Hydroxyacyl-CoA <=> H2O + trans-2-Enoyl-CoA | cytosol | 4.2.1.74 | 2776381616 | -
(3R)-3-Hydroxyacyl-CoA hydro-lyase | (R)-3-Hydroxyacyl-CoA <=> H2O + cis-2,3-Dehydroacyl-CoA | cytosol | 4.2.1.17 | 2776381616 | -
rxn07679 | 3-Hydroxy-OPC8-CoA <=> H2O + trans-2-Enoyl-OPC8-CoA | cytosol | 4.2.1.74 | 2776381616 | -
rxn07683 | 3-Hydroxy-OPC6-CoA <=> H2O + trans-2-Enoyl-OPC6-CoA | cytosol | 4.2.1.74 | 2776381616 | -
rxn07687 | 3-Hydroxy-OPC4-CoA <=> H2O + trans-2-Enoyl-OPC4-CoA | cytosol | 4.2.1.74 | 2776381616 | -
3-hydroxy-5-methylhex-4-enoyl-CoA hydro-lyase | H2O + (2E)-5-Methylhexa-2,4-dienoyl-CoA <=> 3-Hydroxy-5-methylhex-4-enoyl-CoA | cytosol | 4.2.1.17 | 2776381616 | -
3-hydroxy-5-methylhex-4-enoyl-CoA:NAD+ oxidoreductase | NAD + 3-Hydroxy-5-methylhex-4-enoyl-CoA <=> H+ + NADH + 5-Methyl-3-oxo-4-hexenoyl-CoA | cytosol | 1.1.1.35 | 2776381615 | -
3-hydroxyacyl-CoA dehydratase (3-hydroxyoctadecanoyl-CoA) | (S)-3-Hydroxyoctadecanoyl-CoA <=> H2O + (2E)-Octadecenoyl-CoA | cytosol | 4.2.1.17 | 2776381616 | -
3-hydroxyacyl-CoA dehydrogenase (3-oxooctadecanoyl-CoA) | NAD + (S)-3-Hydroxyoctadecanoyl-CoA => H+ + NADH + 3-Oxostearoyl-CoA | cytosol | 1.1.1.35 | 2776381615 | -
3-ketoacyl-CoA thiolase | CoA + 3-Oxostearoyl-CoA => H+ + Acetyl-CoA + Palmitoyl-CoA | cytosol | 2.3.1.16, 2.3.1.9 | 2776382512 or 2776382513 | -
Enoyl-CoA hydratase | H2O + H+ + Methacrylyl-CoA <=> 3-Hydroxyisobutyryl-CoA | cytosol | 4.2.1.17 | 2776381616 | -
3-Hydroxy-2-methylpropanoate:NAD+ oxidoreductase | NAD + (2R)-3-hydroxy-2-methylpropanoate <=> H+ + NADH + (2S)-2-methyl-3-oxopropanoate | cytosol | 1.1.1.35 | 2776381615 | -